One subsystem of 2702.423 (emmamglass/bacterialvaginosis_interactions), a genome-scale metabolic model of Gardnerella vaginalis: 13 reactions and 14 genes.
The model file names no subsystems; reactions are grouped by the subsystem or pathway that their identifiers have in BiGG, VMH, KEGG or MetaCyc, so a group may be only a fragment of its pathway.
Gene identifiers with a prefix, such as poc:NCTC13071_01717, appear to be sequence matches in KEGG and can belong to other species.

1. NAD diphosphatase, EC 3.6.1.22, 3.6.1.9
   NAD + H2O => Nicotinamide ribonucleotide + AMP + 2 H+  (cytosol)
   Genes: poc:NCTC13071_01717

2. Atp:Nicotinamide-Nucleotide Adenylyltransferase, Nucleus, EC 2.7.7.1, 2.7.7.18
   ATP + Nicotinamide ribonucleotide <=> NAD + PPi  (cytosol)
   Genes: mul:MUL_3692 or gvg:HMPREF0421_20862

3. Nicotinamide-D-ribonucleotide amidohydrolase, EC 3.5.1.42
   H2O + Nicotinamide ribonucleotide <=> NH3 + Nicotinate ribonucleotide  (cytosol)
   Genes: gvg:HMPREF0421_20869

4. Deamino-NAD+ nucleotidohydrolase, EC 3.6.1.22, 3.6.1.9
   H2O + Deamido-NAD <=> AMP + 2 H+ + Nicotinate ribonucleotide  (cytosol)
   Genes: poc:NCTC13071_01717

5. Atp:Nicotinamide-Nucleotide Adenylyltransferase, Nucleus, EC 2.7.7.1, 2.7.7.18
   ATP + Nicotinate ribonucleotide => PPi + Deamido-NAD  (cytosol)
   Genes: mul:MUL_3692 or gvg:HMPREF0421_20862

6. Nad(+) Synthase (Glutamine-Hydrolysing), EC 6.3.5.1
   H2O + ATP + L-Glutamine + Deamido-NAD => NAD + PPi + AMP + L-Glutamate + 2 H+  (cytosol)
   Genes: gvg:HMPREF0421_20632

7. Nicotinate Phosphoribosyltransferase, EC 2.4.2.11
   PPi + Nicotinate ribonucleotide <=> Niacin + PRPP  (cytosol)
   Genes: aaxa:NCTC10138_01451 or gvg:HMPREF0421_21136

8. Nicotinamidase, EC 3.5.1.19, 3.5.1.4
   H2O + Nicotinamide <=> NH3 + Niacin  (cytosol)
   Genes: tep:TepRe1_1603

9. Nicotinate D-ribonucleotide phosphohydrolase, EC 3.1.3.5
   H2O + Nicotinate ribonucleotide => Nicotinate D-ribonucleoside + Phosphate  (cytosol)
   Genes: bih:BIP78_1623

10. Nicotinamide ribonucleotide phosphohydrolase, EC 3.1.3.5
   H2O + Nicotinamide ribonucleotide <=> Phosphate + N-Ribosylnicotinamide  (cytosol)
   Genes: bih:BIP78_1623

11. N-ribosylnicotinamide ribohydrolase, EC 3.2.2.-, 3.2.2.1
   N-Ribosylnicotinamide + H2O => Nicotinamide + beta-D-Ribofuranose + H+  (cytosol)
   Genes: gvg:HMPREF0421_20900 or gvh:HMPREF9231_1032 or gvg:HMPREF0421_21146

12. 2,6-dihydroxypseudooxynicotinehydrolase, EC 3.7.1.-, 3.7.1.19
   2,6-Dihydroxypseudooxynicotine + H2O <=> 4-Methylaminobutyrate + 2,6-Dihydroxypyridine + H+  (cytosol)
   Genes: nca:Noca_0613

13. Rxnbwi-19.X, EC 2.7.1.23
   ATP + NAD <=> NADP + ADP + H+  (cytosol)
   Genes: gvg:HMPREF0421_20594

Genes: poc:NCTC13071_01717, mul:MUL_3692, gvg:HMPREF0421_20862, gvg:HMPREF0421_20900, gvh:HMPREF9231_1032, gvg:HMPREF0421_21146, aaxa:NCTC10138_01451, gvg:HMPREF0421_21136, nca:Noca_0613, gvg:HMPREF0421_20869, bih:BIP78_1623, tep:TepRe1_1603, gvg:HMPREF0421_20632, gvg:HMPREF0421_20594

Subsystem: Nicotinate and nicotinamide metabolism